One subsystem of Path2Models BMID000000140871, a genome-scale metabolic model of Archaeoglobus fulgidus (strain ATCC 49558 / VC-16 / DSM 4304 / JCM 9628 / NBRC 100126): 28 reactions and 80 genes.
The model assigns no subsystems; reactions are grouped by the KEGG pathway of their KEGG reaction, so a group may be only a fragment of its pathway. Arrows are two-way because the pipeline did not curate directions.

1. Succinate:CoA ligase (ADP-forming), EC 6.2.1.4, 6.2.1.5
   ADP + phosphate + succinyl-CoA(5-) <=> CoA + succinate(2-) + ATP  (intracellular)
   Genes: sucD or sucC or sucD or sucC

2. Succinate:(acceptor) oxidoreductase, EC 1.3.5.1, 1.3.99.1
   H(+) + succinate(2-) + FAD <=> H(+) + FADH2 + fumarate(2-)  (intracellular)
   Genes: AF_RS03455 or AF_RS03460 or AF_RS03465 or AF_RS03470 or AF_RS07385

3. (S)-malate hydro-lyase (fumarate-forming), EC 4.2.1.2
   H2O + fumarate(2-) <=> (S)-malate  (intracellular)
   Genes: AF_RS05550 or AF_RS05555 or MetaCyc_GJBC_1120_MONOMER or MetaCyc_GJBC_1121_MONOMER

4. (S)-malate:NAD+ oxidoreductase, EC 1.1.1.299, 1.1.1.37, 1.1.1.38
   H(+) + NADH(2-) + oxaloacetate <=> NAD(+) + (S)-malate  (intracellular)
   Genes: mdh or MetaCyc_GJBC_1762_MONOMER

5. succinyl-CoA:malate CoA-transferase, EC 2.8.3.-
   succinyl-CoA(5-) + (S)-malate <=> (S)-malyl-CoA + succinate(2-)  (intracellular)
   Genes: sucD or sucC or sucD or sucC

6. (S)-3-Hydroxybutanoyl-CoA:NAD+ oxidoreductase, EC 1.1.1.157, 1.1.1.211, 1.1.1.35
   H(+) + NADH(2-) + acetoacetyl-CoA(4-) <=> (S)-3-hydroxybutanoyl-CoA(4-) + NAD(+)  (intracellular)
   Genes: AF_RS06030 or AF_RS01440

7. (S)-3-Hydroxybutanoyl-CoA hydro-lyase, EC 4.2.1.-, 4.2.1.116, 4.2.1.17, 4.2.1.55
   H2O + crotonoyl-CoA(4-) <=> (S)-3-hydroxybutanoyl-CoA(4-)  (intracellular)
   Genes: AF_RS01440 or AF_RS02210 or MetaCyc_GJBC_446_MONOMER or MetaCyc_GJBC_701_MONOMER or MetaCyc_GJBC_985_MONOMER or MetaCyc_GJBC_1675_MONOMER or MetaCyc_GJBC_2481_MONOMER

8. Acetyl-CoA:acetyl-CoA C-acetyltransferase, EC 2.3.1.16, 2.3.1.9
   CoA + acetoacetyl-CoA(4-) <=> 2 acetyl-CoA(4-)  (intracellular)
   Genes: AF_RS00080 or AF_RS00655 or AF_RS01430 or AF_RS02225 or AF_RS04900 or AF_RS05210 or AF_RS12185

9. pyruvate:ferredoxin 2-oxidoreductase (CoA-acetylating), EC 1.2.7.-, 1.2.7.1
   H(+) + CO(2) + reduced ferredoxin + acetyl-CoA(4-) <=> CoA + oxidized ferredoxin + pyruvate  (intracellular)
   Genes: AF_RS08545 or AF_RS08550 or AF_RS08555 or AF_RS08560 or AF_RS10325 or AF_RS10330 or AF_RS10335 or AF_RS10340 or AF_RS07310 or AF_RS11175 or MetaCyc_GJBC_1734_MONOMER or MetaCyc_GJBC_1735_MONOMER or MetaCyc_GJBC_1736_MONOMER or MetaCyc_GJBC_1733_MONOMER

10. 2-oxoglutarate:ferredoxin oxidoreductase (decarboxylating), EC 1.2.7.3
   2 H(+) + CO(2) + 2 reduced ferredoxin + succinyl-CoA(5-) <=> CoA + 2 oxidized ferredoxin + 2-oxoglutarate  (intracellular)
   Genes: AF_RS02385 or AF_RS02390 or AF_RS02395 or AF_RS02400 or AF_RS03795 or AF_RS03800 or AF_RS11175

11. Isocitrate:NADP+ oxidoreductase (decarboxylating), EC 1.1.1.42
   CO(2) + 2-oxoglutarate + NADPH <=> NADP(+) + isocitrate(3-)  (intracellular)
   Genes: icd

12. 3-hydroxypropionate:NADP+ oxidoreductase, EC 1.1.1.-, 1.1.1.298
   H(+) + 3-oxopropanoate + NADPH <=> NADP(+) + 3-hydroxypropanoate  (intracellular)
   Genes: AF_RS06105

13. 5,10-methylenetetrahydrofolate:NADP+ oxidoreductase, EC 1.5.1.5
   (6R)-5,10-methylenetetrahydrofolate + NADP(+) <=> (6R)-5,10-methenyltetrahydrofolate + NADPH  (intracellular)

14. 5,10-Methenyltetrahydrofolate 5-hydrolase (decyclizing), EC 3.5.4.9, 6.3.4.3
   H2O + (6R)-5,10-methenyltetrahydrofolate <=> H(+) + 10-formyltetrahydrofolate(2-)  (intracellular)

15. Formate:tetrahydrofolate ligase (ADP-forming), EC 3.5.4.9, 6.3.4.3
   ATP + formate + (6S)-5,6,7,8-tetrahydrofolate <=> 10-formyltetrahydrofolate(2-) + ADP + phosphate  (intracellular)
   Genes: AF_RS09105

16. formate:NADP+ oxidoreductase, EC 1.2.1.2, 1.2.1.43
   formate + NADP(+) <=> CO(2) + NADPH  (intracellular)
   Genes: MetaCyc_GJBC_1228_MONOMER

17. phosphate:oxaloacetate carboxy-lyase (adding phosphate;phosphoenolpyruvate-forming), EC 4.1.1.31
   H(+) + oxaloacetate + phosphate <=> CO(2) + H2O + phosphoenolpyruvate  (intracellular)
   Genes: ppcA

18. carbon-monoxide,water:ferredoxin oxidoreductase, EC 1.2.7.4
   CO(2) + reduced ferredoxin <=> oxidized ferredoxin + H2O + carbon monoxide(1+)  (intracellular)
   Genes: cdhA or cdhB or cdhA or cdhB

19. ATP:pyruvate,water phosphotransferase, EC 2.7.9.2
   H2O + pyruvate + ATP <=> 2 H(+) + AMP + phosphoenolpyruvate + phosphate  (intracellular)
   Genes: ppsA or MetaCyc_GJBC_726_MONOMER

20. Pyruvate:carbon-dioxide ligase (ADP-forming), EC 6.4.1.1
   pyruvate + ATP + bicarbonate <=> H(+) + oxaloacetate + ADP + phosphate  (intracellular)
   Genes: AF_RS01095 or AF_RS06325 or AF_RS10480 or AF_RS10485 or MetaCyc_GJBC_224_MONOMER

21. acetyl-CoA:oxaloacetate C-acetyltransferase [(pro-S)-carboxymethyl-forming, ADP-phosphorylating], EC 2.3.3.8, 4.1.3.6
   CoA + citrate + ATP <=> acetyl-CoA(4-) + oxaloacetate + ADP + phosphate  (intracellular)
   Genes: AF_RS06770

22. Acetate:CoA ligase (AMP-forming), EC 6.2.1.1
   diphosphate(3-) + AMP + acetyl-CoA(4-) <=> CoA + acetate + ATP  (intracellular)
   Genes: acs or AF_RS04935 or AF_RS06500 or AF2389_N or MetaCyc_GJBC_692_MONOMER or MetaCyc_GJBC_997_MONOMER or MetaCyc_GJBC_998_MONOMER or MetaCyc_GJBC_1313_MONOMER or MetaCyc_GJBC_2441_MONOMER or MetaCyc_GJBC_201_MONOMER or MetaCyc_GJBC_376_MONOMER

23. ATP:acetate phosphotransferase, EC 2.7.2.1, 2.7.2.15
   acetyl phosphate(2-) + ADP <=> acetate + ATP  (intracellular)

24. acetyl-CoA:phosphate acetyltransferase, EC 2.3.1.8
   CoA + acetyl phosphate(2-) <=> acetyl-CoA(4-) + phosphate  (intracellular)

25. (R)-Methylmalonyl-CoA CoA-carbonylmutase, EC 5.4.99.2
   succinyl-CoA(5-) <=> (R)-methylmalonyl-CoA(5-)  (intracellular)
   Genes: AF_RS06505 or AF_RS06510 or AF_RS11150 or AF_RS11170

26. Vinylacetyl-CoA delta3-delta2-isomerase, EC 5.3.3.3
   crotonoyl-CoA(4-) <=> vinylacetyl-CoA(4-)  (intracellular)
   Genes: AF_RS01705

27. 4-hydroxybutanoyl-CoA hydro-lyase, EC 4.2.1.120
   H2O + vinylacetyl-CoA(4-) <=> 4-hydroxybutyryl-CoA(4-)  (intracellular)
   Genes: AF_RS01705

28. citrate hydro-lyase (cis-aconitate-forming), EC 4.2.1.3, 4.2.1.4
   H2O + cis-aconitate(3-) <=> citrate  (intracellular)
   Genes: MetaCyc_GJBC_2000_MONOMER

Genes: AF_RS08545, AF_RS08550, AF_RS08555, AF_RS08560, AF_RS10325, AF_RS10330, AF_RS10335, AF_RS10340, AF_RS07310, AF_RS11175, MetaCyc_GJBC_1734_MONOMER, MetaCyc_GJBC_1735_MONOMER, MetaCyc_GJBC_1736_MONOMER, MetaCyc_GJBC_1733_MONOMER, acs, AF_RS04935, AF_RS06500, AF2389_N, MetaCyc_GJBC_692_MONOMER, MetaCyc_GJBC_997_MONOMER, MetaCyc_GJBC_998_MONOMER, MetaCyc_GJBC_1313_MONOMER, MetaCyc_GJBC_2441_MONOMER, MetaCyc_GJBC_201_MONOMER, MetaCyc_GJBC_376_MONOMER, AF_RS02385, AF_RS02390, AF_RS02395, AF_RS02400, AF_RS03795, AF_RS03800, sucD, sucC, AF_RS05550, AF_RS05555, MetaCyc_GJBC_1120_MONOMER, MetaCyc_GJBC_1121_MONOMER, mdh, MetaCyc_GJBC_1762_MONOMER, AF_RS01095, AF_RS06325, AF_RS10480, AF_RS10485, MetaCyc_GJBC_224_MONOMER, AF_RS00080, AF_RS00655, AF_RS01430, AF_RS02225, AF_RS04900, AF_RS05210, AF_RS12185, AF_RS06505, AF_RS06510, AF_RS11150, AF_RS11170, icd, ppcA, ppsA, MetaCyc_GJBC_726_MONOMER, AF_RS01705, AF_RS03455, AF_RS03460, AF_RS03465, AF_RS03470, AF_RS07385, cdhA, cdhB, AF_RS06030, AF_RS01440, AF_RS09105, AF_RS06770, AF_RS06105, AF_RS02210, MetaCyc_GJBC_446_MONOMER, MetaCyc_GJBC_701_MONOMER, MetaCyc_GJBC_985_MONOMER, MetaCyc_GJBC_1675_MONOMER, MetaCyc_GJBC_2481_MONOMER, MetaCyc_GJBC_2000_MONOMER, MetaCyc_GJBC_1228_MONOMER

Subsystem: Carbon fixation pathways in prokaryotes